One subsystem of Lactobacillus kunkeei strain MP2 (Tjmoutinho/Lactobacillus), a genome-scale metabolic model of Apilactobacillus kunkeei: 14 reactions and 14 genes.
The model file names no subsystems; reactions are grouped by the subsystem or pathway that their identifiers have in BiGG, VMH, KEGG or MetaCyc, so a group may be only a fragment of its pathway.

1. ATP:L-aspartate 4-phosphotransferase, EC 2.7.2.4
   ATP + L-Aspartate <=> ADP + 4-Phospho-L-aspartate  (cytosol)
   Genes: 148814_._5_._peg_._1349

2. L-Aspartate-4-semialdehyde:NADP+ oxidoreductase (phosphorylating), EC 1.2.1.11
   NADPH + H+ + 4-Phospho-L-aspartate => NADP + Phosphate + L-Aspartate4-semialdehyde  (cytosol)
   Genes: 148814_._5_._peg_._1356 or 148814_._5_._peg_._1356

3. L-Homoserine:NAD+ oxidoreductase, EC 1.1.1.3
   NAD + L-Homoserine <=> NADH + H+ + L-Aspartate4-semialdehyde  (cytosol)
   Genes: (148814_._5_._peg_._240 or 148814_._5_._peg_._27) or (148814_._5_._peg_._240 or 148814_._5_._peg_._27)

4. L-Homoserine:NADP+ oxidoreductase, EC 1.1.1.3
   NADP + L-Homoserine <=> NADPH + H+ + L-Aspartate4-semialdehyde  (cytosol)
   Genes: (148814_._5_._peg_._240 or 148814_._5_._peg_._27) or (148814_._5_._peg_._240 or 148814_._5_._peg_._27)

5. ATP:L-homoserine O-phosphotransferase, EC 2.7.1.39
   ATP + L-Homoserine <=> ADP + H+ + O-Phospho-L-homoserine  (cytosol)
   Genes: 148814_._5_._peg_._238

6. O-phospho-L-homoserine phosphate-lyase (adding water;L-threonine-forming), EC 4.2.3.1, 4.2.99.2
   H2O + O-Phospho-L-homoserine => Phosphate + L-Threonine  (cytosol)
   Genes: 148814_._5_._peg_._239

7. rxn12191, EC 1.1.1.-, 1.1.1.1
   NADP + Choline <=> NADPH + H+ + Betaine aldehyde  (cytosol)
   Genes: 148814_._5_._peg_._1129 or 148814_._5_._peg_._127 or 148814_._5_._peg_._620

8. choline dehydrogenase, EC 1.1.1.1
   NAD + Choline <=> NADH + H+ + Betaine aldehyde  (cytosol)
   Genes: 148814_._5_._peg_._1129 or 148814_._5_._peg_._127 or 148814_._5_._peg_._620

9. 3-Phospho-D-glycerate:NAD+ 2-oxidoreductase, EC 1.1.1.95
   NAD + 3-Phosphoglycerate <=> NADH + H+ + 3-Phosphonooxypyruvate  (cytosol)
   Genes: 148814_._5_._peg_._1326

10. L-cystathionine cysteine-lyase (deaminating; 2-oxobutanoate-forming), EC 4.4.1.1
   H2O + Cystathionine => NH3 + L-Cysteine + 2-Oxobutyrate  (cytosol)
   Genes: 148814_._5_._peg_._28

11. (R)-1-Aminopropan-2-ol:NAD+ oxidoreductase, EC 1.1.1.75
   NAD + 1-Aminopropan-2-ol => NADH + H+ + Aminoacetone  (cytosol)

12. Aminoacetone:oxygen oxidoreductase(deaminating)(flavin-containing), EC 1.4.3.21, 1.4.3.4
   H2O + O2 + Aminoacetone => NH3 + H2O2 + 2-Oxopropanal  (cytosol)

13. 5,10-Methylenetetrahydrofolate:glycine hydroxymethyltransferase, EC 2.1.2.1
   H2O + Glycine + 5-10-Methylenetetrahydrofolate <=> L-Serine + Tetrahydrofolate  (cytosol)
   Genes: 148814_._5_._peg_._317 or 148814_._5_._peg_._973

14. S-aminomethyldihydrolipoylprotein:(6S)-tetrahydrofolate aminomethyltransferase (ammonia-forming), EC 2.1.2.10
   Tetrahydrofolate + S-Aminomethyldihydrolipoylprotein => NH3 + 5-10-Methylenetetrahydrofolate + Dihydrolipolprotein  (cytosol)
   Genes: 148814_._5_._peg_._529

Subsystem: Glycine, serine and threonine metabolism